# Biosynthesis of secondary metabolites - Chlamydia muridarum Nigg 2 MCR
KEGG pathway cmn01110
Organism: Chlamydia muridarum Nigg 2 MCR (Prokaryotes > Bacteria > Chlamydiota > Chlamydia)
Derived from the reference map by orthology, which does not show that the pathway is active here.
Class: Pathway map

Heme biosynthesis, plants and bacteria, glutamate => heme (module M00121, complete in this genome):
1. L-Glutamate <=> L-Glutamyl-tRNA(Glu). tRNA(Glu) + L-Glutamate + ATP <=> L-Glutamyl-tRNA(Glu) + Diphosphate + AMP (R05578, EC 6.1.1.17). Catalysed by glutamyl-tRNA synthetase: BB17_03890.
2. L-Glutamyl-tRNA(Glu) <=> (S)-4-Amino-5-oxopentanoate. L-Glutamyl-tRNA(Glu) + NADPH + H+ <=> (S)-4-Amino-5-oxopentanoate + tRNA(Glu) + NADP+ (R04109, EC 1.2.1.70). Catalysed by glutamyl-tRNA reductase: BB17_00175.
3. (S)-4-Amino-5-oxopentanoate <=> 5-Aminolevulinate. 5-Aminolevulinate <=> (S)-4-Amino-5-oxopentanoate (R02272, EC 5.4.3.8). Catalysed by glutamate-1-semialdehyde 2,1-aminomutase: BB17_02585.
4. 5-Aminolevulinate <=> Porphobilinogen. 2 5-Aminolevulinate <=> Porphobilinogen + 2 H2O (R00036, EC 4.2.1.24). Catalysed by porphobilinogen synthase: BB17_00010.
5. Porphobilinogen <=> Hydroxymethylbilane. 4 Porphobilinogen + H2O <=> Hydroxymethylbilane + 4 Ammonia (R00084, EC 2.5.1.61). Catalysed by hydroxymethylbilane synthase: BB17_03060.
6. Hydroxymethylbilane <=> Uroporphyrinogen III. Hydroxymethylbilane <=> Uroporphyrinogen III + H2O (R03165, EC 4.2.1.75). Catalysed by uroporphyrinogen-III synthase: BB17_03820.
7. Uroporphyrinogen III <=> Coproporphyrinogen III. Uroporphyrinogen III <=> Coproporphyrinogen III + 4 CO2 (R03197, EC 4.1.1.37). Catalysed by uroporphyrinogen decarboxylase: BB17_00685.
8. Coproporphyrinogen III <=> Protoporphyrinogen IX. Coproporphyrinogen III + 2 S-Adenosyl-L-methionine <=> Protoporphyrinogen IX + 2 CO2 + 2 L-Methionine + 2 5'-Deoxyadenosine (R06895, EC 1.3.98.3). Catalysed by oxygen-independent coproporphyrinogen III oxidase: BB17_00680.
9. Protoporphyrinogen IX <=> Protoporphyrin. Protoporphyrinogen IX + 3 Oxygen <=> Protoporphyrin + 3 Hydrogen peroxide (R03222, EC 1.3.3.4). Catalysed by protoporphyrinogen/coproporphyrinogen III oxidase: BB17_00675.
10. Protoporphyrin <=> Heme. Protoporphyrin + Fe2+ <=> Heme + 2 H+ (R00310, EC 4.98.1.1). Catalysed by protoporphyrin/coproporphyrin ferrochelatase: BB17_04140.

Shikimate pathway, phosphoenolpyruvate + erythrose-4P => chorismate (module M00022, complete in this genome):
1. Phosphoenolpyruvate + D-Erythrose 4-phosphate <=> 2-Dehydro-3-deoxy-D-arabino-heptonate 7-phosphate. Phosphoenolpyruvate + D-Erythrose 4-phosphate + H2O <=> 2-Dehydro-3-deoxy-D-arabino-heptonate 7-phosphate + Orthophosphate (R01826, EC 2.5.1.54). Catalysed by 3-deoxy-7-phosphoheptulonate synthase: BB17_03525.
2. 2-Dehydro-3-deoxy-D-arabino-heptonate 7-phosphate <=> 3-Dehydroquinate. 2-Dehydro-3-deoxy-D-arabino-heptonate 7-phosphate <=> 3-Dehydroquinate + Orthophosphate (R03083, EC 4.2.3.4). Catalysed by 3-dehydroquinate synthase: BB17_03460.
3. 3-Dehydroquinate <=> 3-Dehydroshikimate. 3-Dehydroquinate <=> 3-Dehydroshikimate + H2O (R03084, EC 4.2.1.10). Catalysed by 3-dehydroquinate dehydratase / shikimate dehydrogenase: BB17_03465.
4. 3-Dehydroshikimate <=> Shikimate. Shikimate + NADP+ <=> 3-Dehydroshikimate + NADPH + H+ (R02413, EC 1.1.1.25). Catalysed by 3-dehydroquinate dehydratase / shikimate dehydrogenase: BB17_03465.
5. Shikimate <=> Shikimate 3-phosphate. ATP + Shikimate <=> ADP + Shikimate 3-phosphate (R02412, EC 2.7.1.71). Catalysed by shikimate kinase: BB17_03450.
6. Shikimate 3-phosphate <=> 5-O-(1-Carboxyvinyl)-3-phosphoshikimate. Phosphoenolpyruvate + Shikimate 3-phosphate <=> Orthophosphate + 5-O-(1-Carboxyvinyl)-3-phosphoshikimate (R03460, EC 2.5.1.19). Catalysed by 3-phosphoshikimate 1-carboxyvinyltransferase: BB17_03445.
7. 5-O-(1-Carboxyvinyl)-3-phosphoshikimate <=> Chorismate. 5-O-(1-Carboxyvinyl)-3-phosphoshikimate <=> Chorismate + Orthophosphate (R01714, EC 4.2.3.5). Catalysed by chorismate synthase: BB17_03455.

Riboflavin biosynthesis, plants and bacteria, GTP => riboflavin/FMN/FAD (module M00125, partly present):
1. GTP <=> 2,5-Diamino-6-(5-phospho-D-ribosylamino)pyrimidin-4(3H)-one. GTP + 4 H2O <=> Formate + 2,5-Diamino-6-(5-phospho-D-ribosylamino)pyrimidin-4(3H)-one + 2 Orthophosphate (R00425, EC 3.5.4.25). Catalysed by 3,4-dihydroxy 2-butanone 4-phosphate synthase / GTP cyclohydrolase II: BB17_00570.
2. 2,5-Diamino-6-(5-phospho-D-ribosylamino)pyrimidin-4(3H)-one <=> 5-Amino-6-(5'-phosphoribosylamino)uracil. 2,5-Diamino-6-(5-phospho-D-ribosylamino)pyrimidin-4(3H)-one + H2O <=> 5-Amino-6-(5'-phosphoribosylamino)uracil + Ammonia (R03459, EC 3.5.4.26). Catalysed by diaminohydroxyphosphoribosylaminopyrimidine deaminase / 5-amino-6-(5-phosphoribosylamino)uracil reductase: BB17_00565.
3. 5-Amino-6-(5'-phosphoribosylamino)uracil <=> 5-Amino-6-(5'-phospho-D-ribitylamino)uracil. 5-Amino-6-(5'-phospho-D-ribitylamino)uracil + NADP+ <=> 5-Amino-6-(5'-phosphoribosylamino)uracil + NADPH + H+ (R03458, EC 1.1.1.193). Catalysed by diaminohydroxyphosphoribosylaminopyrimidine deaminase / 5-amino-6-(5-phosphoribosylamino)uracil reductase: BB17_00565.
4. 5-Amino-6-(5'-phospho-D-ribitylamino)uracil <=> 5-Amino-6-(1-D-ribitylamino)uracil. Reaction R07280. No gene is listed for this step.
5. New starting compound: D-Ribulose 5-phosphate <=> L-3,4-Dihydroxybutan-2-one 4-phosphate. D-Ribulose 5-phosphate <=> L-3,4-Dihydroxybutan-2-one 4-phosphate + Formate (R07281, EC 4.1.99.12). Catalysed by 3,4-dihydroxy 2-butanone 4-phosphate synthase / GTP cyclohydrolase II: BB17_00570.
6. 5-Amino-6-(1-D-ribitylamino)uracil + L-3,4-Dihydroxybutan-2-one 4-phosphate <=> 6,7-Dimethyl-8-(D-ribityl)lumazine. 5-Amino-6-(1-D-ribitylamino)uracil + L-3,4-Dihydroxybutan-2-one 4-phosphate <=> 6,7-Dimethyl-8-(D-ribityl)lumazine + 2 H2O + Orthophosphate (R04457, EC 2.5.1.78). Catalysed by 6,7-dimethyl-8-ribityllumazine synthase: BB17_00575.
7. 6,7-Dimethyl-8-(D-ribityl)lumazine <=> Riboflavin. 2 6,7-Dimethyl-8-(D-ribityl)lumazine <=> Riboflavin + 5-Amino-6-(1-D-ribitylamino)uracil (R00066, EC 2.5.1.9). Catalysed by riboflavin synthase: BB17_03650.
8. Riboflavin <=> FMN. ATP + Riboflavin <=> ADP + FMN (R00549, EC 2.7.1.26). Catalysed by riboflavin kinase / FMN adenylyltransferase: BB17_01950.
9. FMN <=> FAD. ATP + FMN <=> Diphosphate + FAD (R00161, EC 2.7.7.2). Catalysed by riboflavin kinase / FMN adenylyltransferase: BB17_01950.

C5 isoprenoid biosynthesis, non-mevalonate pathway (module M00096, partly present):
1. D-Glyceraldehyde 3-phosphate + Pyruvate <=> 1-Deoxy-D-xylulose 5-phosphate. Pyruvate + D-Glyceraldehyde 3-phosphate <=> 1-Deoxy-D-xylulose 5-phosphate + CO2 (R05636, EC 2.2.1.7). Catalysed by 1-deoxy-D-xylulose-5-phosphate synthase: BB17_03255.
2. 1-Deoxy-D-xylulose 5-phosphate <=> 2-C-Methyl-D-erythritol 4-phosphate. 2-C-Methyl-D-erythritol 4-phosphate + NADP+ <=> 1-Deoxy-D-xylulose 5-phosphate + NADPH + H+ (R05688, EC 1.1.1.267). Catalysed by 1-deoxy-D-xylulose-5-phosphate reductoisomerase: BB17_01845.
3. 2-C-Methyl-D-erythritol 4-phosphate <=> 4-(Cytidine 5'-diphospho)-2-C-methyl-D-erythritol. 2-C-Methyl-D-erythritol 4-phosphate + CTP <=> 4-(Cytidine 5'-diphospho)-2-C-methyl-D-erythritol + Diphosphate (R05633, EC 2.7.7.60). Catalysed by 2-C-methyl-D-erythritol 4-phosphate cytidylyltransferase: BB17_03995.
4. 4-(Cytidine 5'-diphospho)-2-C-methyl-D-erythritol <=> 2-Phospho-4-(cytidine 5'-diphospho)-2-C-methyl-D-erythritol. 4-(Cytidine 5'-diphospho)-2-C-methyl-D-erythritol + ATP <=> 2-Phospho-4-(cytidine 5'-diphospho)-2-C-methyl-D-erythritol + ADP (R05634, EC 2.7.1.148). Catalysed by 4-diphosphocytidyl-2-C-methyl-D-erythritol kinase: BB17_01010.
5. 2-Phospho-4-(cytidine 5'-diphospho)-2-C-methyl-D-erythritol <=> 2-C-Methyl-D-erythritol 2,4-cyclodiphosphate. 2-Phospho-4-(cytidine 5'-diphospho)-2-C-methyl-D-erythritol <=> 2-C-Methyl-D-erythritol 2,4-cyclodiphosphate + CMP (R05637, EC 4.6.1.12). Catalysed by 2-C-methyl-D-erythritol 2,4-cyclodiphosphate synthase: BB17_03825.
6. 2-C-Methyl-D-erythritol 2,4-cyclodiphosphate <=> 1-Hydroxy-2-methyl-2-butenyl 4-diphosphate. 2-C-Methyl-D-erythritol 2,4-cyclodiphosphate + 2 Reduced ferredoxin <=> 1-Hydroxy-2-methyl-2-butenyl 4-diphosphate + H2O + 2 Oxidized ferredoxin (R08689, EC 1.17.7.1). Catalysed by (E)-4-hydroxy-3-methylbut-2-enyl-diphosphate synthase: BB17_01755. Alternatively: 1-Hydroxy-2-methyl-2-butenyl 4-diphosphate + H2O + Oxidized flavodoxin <=> 2-C-Methyl-D-erythritol 2,4-cyclodiphosphate + Reduced flavodoxin (R10859, EC 1.17.7.3). Catalysed by (E)-4-hydroxy-3-methylbut-2-enyl-diphosphate synthase: BB17_01755.
7. 1-Hydroxy-2-methyl-2-butenyl 4-diphosphate <=> Isopentenyl diphosphate. 1-Hydroxy-2-methyl-2-butenyl 4-diphosphate + 2 Reduced ferredoxin + 2 H+ <=> Isopentenyl diphosphate + 2 Oxidized ferredoxin + H2O (R05884, EC 1.17.7.4). Catalysed by 4-hydroxy-3-methylbut-2-en-1-yl diphosphate reductase: ispH (BB17_01340).
8. Isopentenyl diphosphate <=> Dimethylallyl diphosphate. Reaction R01123. No gene is listed for this step.

Lysine biosynthesis, DAP aminotransferase pathway, aspartate => lysine (module M00527, partly present):
1. L-Aspartate <=> 4-Phospho-L-aspartate. ATP + L-Aspartate <=> ADP + 4-Phospho-L-aspartate (R00480, EC 2.7.2.4). Catalysed by aspartate kinase: BB17_03420.
2. 4-Phospho-L-aspartate <=> L-Aspartate 4-semialdehyde. L-Aspartate 4-semialdehyde + Orthophosphate + NADP+ <=> 4-Phospho-L-aspartate + NADPH + H+ (R02291, EC 1.2.1.11). Catalysed by aspartate-semialdehyde dehydrogenase: BB17_03425.
3. L-Aspartate 4-semialdehyde <=> (2S,4S)-4-Hydroxy-2,3,4,5-tetrahydrodipicolinate. L-Aspartate 4-semialdehyde + Pyruvate <=> (2S,4S)-4-Hydroxy-2,3,4,5-tetrahydrodipicolinate + H2O (R10147, EC 4.3.3.7). Catalysed by 4-hydroxy-tetrahydrodipicolinate synthase: BB17_03415.
4. (2S,4S)-4-Hydroxy-2,3,4,5-tetrahydrodipicolinate <=> 2,3,4,5-Tetrahydrodipicolinate. 2,3,4,5-Tetrahydrodipicolinate + NAD+ + H2O <=> (2S,4S)-4-Hydroxy-2,3,4,5-tetrahydrodipicolinate + NADH + H+ (R04198, EC 1.17.1.8). Catalysed by 4-hydroxy-tetrahydrodipicolinate reductase: BB17_03430. Alternatively: 2,3,4,5-Tetrahydrodipicolinate + NADP+ + H2O <=> (2S,4S)-4-Hydroxy-2,3,4,5-tetrahydrodipicolinate + NADPH + H+ (R04199, EC 1.17.1.8). Catalysed by 4-hydroxy-tetrahydrodipicolinate reductase: BB17_03430.
5. 2,3,4,5-Tetrahydrodipicolinate <=> LL-2,6-Diaminoheptanedioate. LL-2,6-Diaminoheptanedioate + 2-Oxoglutarate <=> 2,3,4,5-Tetrahydrodipicolinate + L-Glutamate + H2O (R07613, EC 2.6.1.83). Catalysed by LL-diaminopimelate aminotransferase: BB17_03575.
6. LL-2,6-Diaminoheptanedioate <=> meso-2,6-Diaminoheptanedioate (R02735, EC 5.1.1.7). Catalysed by diaminopimelate epimerase: BB17_03805.
7. meso-2,6-Diaminoheptanedioate <=> L-Lysine. Reaction R00451. No gene is listed for this step.

Trehalose biosynthesis, D-glucose-1P => trehalose (module M00565, partly present):
1. D-Glucose 1-phosphate <=> ADP-glucose. ATP + D-Glucose 1-phosphate <=> Diphosphate + ADP-glucose (R00948, EC 2.7.7.27). Catalysed by glucose-1-phosphate adenylyltransferase: BB17_04160.
2. ADP-glucose <=> Amylose. ADP-glucose + Amylose <=> ADP + Amylose (R02421, EC 2.4.1.21). Catalysed by starch synthase: BB17_00975.
3. Amylose <=> Starch (R02110, EC 2.4.1.18). Catalysed by 1,4-alpha-glucan branching enzyme: BB17_01385.
4. Starch <=> Maltodextrin. Starch + n H2O <=> (n+1) Maltodextrin (R11261, EC 3.2.1.68). Catalysed by isoamylase: BB17_01665.
5. Maltodextrin <=> 1-alpha-D-[(1->4)-alpha-D-Glucosyl](n-1)-alpha-D-glucopyranoside. Reaction R01824. No gene is listed for this step.
6. 1-alpha-D-[(1->4)-alpha-D-Glucosyl](n-1)-alpha-D-glucopyranoside <=> alpha,alpha-Trehalose. Reaction R11256. No gene is listed for this step.

C10-C20 isoprenoid biosynthesis, bacteria (module M00364, partly present):
1. Dimethylallyl diphosphate + Isopentenyl diphosphate <=> Geranyl diphosphate. Dimethylallyl diphosphate + Isopentenyl diphosphate <=> Diphosphate + Geranyl diphosphate (R01658, EC 2.5.1.1). Catalysed by geranylgeranyl diphosphate synthase, type II: BB17_04925.
2. Geranyl diphosphate + Isopentenyl diphosphate <=> trans,trans-Farnesyl diphosphate. Geranyl diphosphate + Isopentenyl diphosphate <=> Diphosphate + trans,trans-Farnesyl diphosphate (R02003, EC 2.5.1.10). Catalysed by geranylgeranyl diphosphate synthase, type II: BB17_04925.
3. trans,trans-Farnesyl diphosphate + Isopentenyl diphosphate <=> Geranylgeranyl diphosphate. trans,trans-Farnesyl diphosphate + Isopentenyl diphosphate <=> Diphosphate + Geranylgeranyl diphosphate (R02061, EC 2.5.1.29). Catalysed by geranylgeranyl diphosphate synthase, type II: BB17_04925.

Further reactions:
  trans-Anhydromevalonate 5-phosphate <=> Isopentenyl phosphate. trans-Anhydromevalonate 5-phosphate <=> Isopentenyl phosphate + CO2 (R12895, EC 4.1.1.126). Catalysed by flavin prenyltransferase: BB17_02645.
  Glycine <=> L-Serine. 5,10-Methylenetetrahydrofolate + Glycine + H2O <=> Tetrahydrofolate + L-Serine (R00945, EC 2.1.2.1). Catalysed by glycine hydroxymethyltransferase: BB17_03815.
  Glycine <=> Ammonia. Glycine + Tetrahydrofolate + NAD+ <=> 5,10-Methylenetetrahydrofolate + Ammonia + CO2 + NADH + H+ (R01221, EC 1.4.1.27). Catalysed by dihydrolipoyl dehydrogenase: BB17_04540; glycine cleavage system H protein: BB17_02970.
  Demethylmenaquinol <=> Menaquinol. Demethylmenaquinol + S-Adenosyl-L-methionine <=> Menaquinol + S-Adenosyl-L-homocysteine (R09736, EC 2.1.1.163). Catalysed by demethylmenaquinone methyltransferase / 2-methoxy-6-polyprenyl-1,4-benzoquinol methylase: BB17_03795.
  4-Hydroxybenzoate + all-trans-Polyprenyl diphosphate <=> 4-Hydroxy-3-polyprenylbenzoate. all-trans-Polyprenyl diphosphate + 4-Hydroxybenzoate <=> 4-Hydroxy-3-polyprenylbenzoate + Diphosphate (R05000, EC 2.5.1.39). Catalysed by 4-hydroxybenzoate polyprenyltransferase: ubiA (BB17_02640).
  4-Hydroxy-3-polyprenylbenzoate <=> 2-Polyprenylphenol. 2-Polyprenylphenol + CO2 <=> 4-Hydroxy-3-polyprenylbenzoate (R04985, EC 4.1.1.98). Catalysed by flavin prenyltransferase: BB17_02645.
  2-Methoxy-6-all-trans-polyprenyl-1,4-benzoquinol <=> 5-Methoxy-2-methyl-3-(all-trans-polyprenyl)benzene-1,4-diol. S-Adenosyl-L-methionine + 2-Methoxy-6-all-trans-polyprenyl-1,4-benzoquinol <=> S-Adenosyl-L-homocysteine + 5-Methoxy-2-methyl-3-(all-trans-polyprenyl)benzene-1,4-diol (R09737, EC 2.1.1.201). Catalysed by demethylmenaquinone methyltransferase / 2-methoxy-6-polyprenyl-1,4-benzoquinol methylase: BB17_03795.
  D-Mannose 6-phosphate <=> D-Mannose 1-phosphate (R01818, EC 5.4.2.8). Catalysed by phosphomannomutase: BB17_03040.
  Anthraniloyl-CoA <=> 2-Methylquinolin-4-ol. Anthraniloyl-CoA + 2 Malonyl-CoA <=> 2-Methylquinolin-4-ol + 3 CO2 + 3 CoA (R12049, EC 2.3.1.-). Catalysed by acyl carrier protein: BB17_02735.
  (S)-Malate <=> Oxaloacetate. (S)-Malate + NAD+ <=> Oxaloacetate + NADH + H+ (R00342, EC 1.1.1.37). Catalysed by malate dehydrogenase: BB17_03495.
  Phenylpyruvate <=> L-Phenylalanine. L-Phenylalanine + 2-Oxoglutarate <=> Phenylpyruvate + L-Glutamate (R00694, EC 2.6.1.1). Catalysed by aspartate aminotransferase: BB17_00035.
  trans,trans-Farnesyl diphosphate <=> di-trans,poly-cis-Undecaprenyl diphosphate. trans,trans-Farnesyl diphosphate + 8 Isopentenyl diphosphate <=> di-trans,poly-cis-Undecaprenyl diphosphate + 8 Diphosphate (R06447, EC 2.5.1.31). Catalysed by undecaprenyl diphosphate synthase: BB17_03920.
  Acyl-carrier protein + Malonyl-CoA <=> Malonyl-[acyl-carrier protein]. Malonyl-CoA + Acyl-carrier protein <=> CoA + Malonyl-[acyl-carrier protein] (R01626, EC 2.3.1.39). Catalysed by [acyl-carrier-protein] S-malonyltransferase: BB17_02745.
  Acetyl-CoA <=> Malonyl-CoA. ATP + Acetyl-CoA + HCO3- <=> ADP + Orthophosphate + Malonyl-CoA (R00742, EC 6.4.1.2). Catalysed by acetyl-CoA carboxylase, biotin carboxylase subunit: BB17_02110; acetyl-CoA carboxylase carboxyl transferase subunit alpha: BB17_02880; acetyl-CoA carboxylase carboxyl transferase subunit beta: BB17_03030; acetyl-CoA carboxylase biotin carboxyl carrier protein: BB17_02105.
  Malonyl-CoA <=> Dodecanoyl-[acyl-carrier protein]. Malonyl-CoA + Acetyl-CoA <=> Dodecanoyl-[acyl-carrier protein] (R11671). Catalysed by 3-oxoacyl-[acyl-carrier protein] reductase: BB17_02740; enoyl-[acyl-carrier protein] reductase I: BB17_02005; [acyl-carrier-protein] S-malonyltransferase: BB17_02745.
  L-Aspartate <=> Oxaloacetate. L-Aspartate + 2-Oxoglutarate <=> Oxaloacetate + L-Glutamate (R00355, EC 2.6.1.1). Catalysed by aspartate aminotransferase: BB17_00035.
  Pyruvate <=> Phosphoenolpyruvate. ATP + Pyruvate <=> ADP + Phosphoenolpyruvate (R00200, EC 2.7.1.40). Catalysed by pyruvate kinase: BB17_03260.
  Pyruvate <=> Acetyl-CoA. Pyruvate + CoA + NAD+ <=> Acetyl-CoA + CO2 + NADH + H+ (R00209, EC 1.2.1.104). Catalysed by pyruvate dehydrogenase E1 component subunit alpha: BB17_02780; pyruvate dehydrogenase E1 component subunit beta: BB17_02785; dihydrolipoyl dehydrogenase: BB17_04540; pyruvate dehydrogenase E2 component (dihydrolipoyllysine-residue acetyltransferase): BB17_02790.
  Oxaloacetate <=> Phosphoenolpyruvate. GTP + Oxaloacetate <=> GDP + Phosphoenolpyruvate + CO2 (R00431, EC 4.1.1.32). Catalysed by phosphoenolpyruvate carboxykinase (GTP): BB17_00460.
  Oxaloacetate <=> Phosphoenolpyruvate. ITP + Oxaloacetate <=> IDP + Phosphoenolpyruvate + CO2 (R00726, EC 4.1.1.32). Catalysed by phosphoenolpyruvate carboxykinase (GTP): BB17_00460.
  4-Coumarate <=> 4-Hydroxystyrene. 4-Coumarate <=> 4-Hydroxystyrene + CO2 (R02952, EC 4.1.1.102). Catalysed by flavin prenyltransferase: BB17_02645.
  L-Tyrosine <=> 3-(4-Hydroxyphenyl)pyruvate. L-Tyrosine + 2-Oxoglutarate <=> 3-(4-Hydroxyphenyl)pyruvate + L-Glutamate (R00734, EC 2.6.1.1). Catalysed by aspartate aminotransferase: BB17_00035.
  Dimethylallyl diphosphate <=> tRNA containing 6-isopentenyladenosine. Dimethylallyl diphosphate + tRNA adenine <=> Diphosphate + tRNA containing 6-isopentenyladenosine (R01122, EC 2.5.1.75). Catalysed by tRNA dimethylallyltransferase: BB17_00805.
  Dimethylallyl diphosphate <=> 1-Hydroxy-2-methyl-2-butenyl 4-diphosphate. Dimethylallyl diphosphate + 2 Oxidized ferredoxin + H2O <=> 1-Hydroxy-2-methyl-2-butenyl 4-diphosphate + 2 Reduced ferredoxin + 2 H+ (R08210, EC 1.17.7.4). Catalysed by 4-hydroxy-3-methylbut-2-en-1-yl diphosphate reductase: ispH.
  3-[(1-Carboxyvinyl)oxy]benzoate <=> 6-Amino-6-deoxyfutalosine. S-Adenosyl-L-methionine + 3-[(1-Carboxyvinyl)oxy]benzoate + H2O <=> 6-Amino-6-deoxyfutalosine + L-Methionine + HCO3- (R10667, EC 2.5.1.120). Catalysed by aminodeoxyfutalosine synthase: BB17_03785.
  Dehypoxanthine futalosine <=> Cyclic dehypoxanthine futalosine. Dehypoxanthine futalosine + S-Adenosyl-L-methionine <=> Cyclic dehypoxanthine futalosine + 5'-Deoxyadenosine + L-Methionine (R08588, EC 1.21.98.1). Catalysed by cyclic dehypoxanthinyl futalosine synthase: BB17_00810.
  L-Valine <=> 3-Methyl-2-oxobutanoic acid. L-Valine + H2O + NAD+ <=> 3-Methyl-2-oxobutanoic acid + Ammonia + NADH + H+ (R01434, EC 1.4.1.9). Catalysed by leucine dehydrogenase: BB17_00845.
  L-Isoleucine <=> (S)-3-Methyl-2-oxopentanoic acid. L-Isoleucine + NAD+ + H2O <=> (S)-3-Methyl-2-oxopentanoic acid + Ammonia + NADH + H+ (R02196, EC 1.4.1.9). Catalysed by leucine dehydrogenase: BB17_00845.
  2-Oxoglutarate <=> Succinyl-CoA. 2-Oxoglutarate + CoA + NAD+ <=> Succinyl-CoA + CO2 + NADH + H+ (R08549, EC 1.2.1.105). Catalysed by 2-oxoglutarate dehydrogenase E1 component: BB17_01740; dihydrolipoyl dehydrogenase: BB17_04540; 2-oxoglutarate dehydrogenase E2 component (dihydrolipoamide succinyltransferase): BB17_01745, BB17_03625.
  Uroporphyrinogen I <=> Coproporphyrinogen I. Uroporphyrinogen I <=> Coproporphyrinogen I + 4 CO2 (R04972, EC 4.1.1.37). Catalysed by uroporphyrinogen decarboxylase: BB17_00685.
  Coproporphyrinogen III <=> Coproporphyrin III. Coproporphyrinogen III + 3 Oxygen <=> Coproporphyrin III + 3 Hydrogen peroxide (R04178, EC 1.3.3.15). Catalysed by protoporphyrinogen/coproporphyrinogen III oxidase: BB17_00675.
  3-Phospho-D-glycerate <=> 3-Phospho-D-glyceroyl phosphate. ATP + 3-Phospho-D-glycerate <=> ADP + 3-Phospho-D-glyceroyl phosphate (R01512, EC 2.7.2.3). Catalysed by phosphoglycerate kinase: pgk (BB17_00365).
  2-Phospho-D-glycerate <=> Phosphoenolpyruvate. 2-Phospho-D-glycerate <=> Phosphoenolpyruvate + H2O (R00658, EC 4.2.1.11). Catalysed by enolase 1/2/3: eno (BB17_04695).
  2-Phospho-D-glycerate <=> 3-Phospho-D-glycerate (R01518, EC 5.4.2.11). Catalysed by 2,3-bisphosphoglycerate-dependent phosphoglycerate mutase: BB17_00525.
  CDP-diacylglycerol <=> Phosphatidylserine. CDP-diacylglycerol + L-Serine <=> CMP + Phosphatidylserine (R01800, EC 2.7.8.8). Catalysed by CDP-diacylglycerol---serine O-phosphatidyltransferase: BB17_01140.
  Phosphatidylserine <=> Phosphatidylethanolamine. Phosphatidylserine <=> Phosphatidylethanolamine + CO2 (R02055, EC 4.1.1.65). Catalysed by phosphatidylserine decarboxylase: BB17_00400.
  Phosphatidate <=> CDP-diacylglycerol. CTP + Phosphatidate <=> Diphosphate + CDP-diacylglycerol (R01799, EC 2.7.7.41). Catalysed by phosphatidate cytidylyltransferase: BB17_03925.
  Phosphatidate <=> 1-Acyl-sn-glycerol 3-phosphate. Phosphatidate + CoA <=> 1-Acyl-sn-glycerol 3-phosphate + Acyl-CoA (R02241, EC 2.3.1.51). Catalysed by 1-acyl-sn-glycerol-3-phosphate acyltransferase: BB17_00855, BB17_03935.
  ADP <=> ATP. ATP + NDP <=> ADP + Nucleoside triphosphate (R00331, EC 2.7.4.6). Catalysed by nucleoside-diphosphate kinase: BB17_04220.
  sn-Glycerol 3-phosphate <=> Glycerone phosphate. sn-Glycerol 3-phosphate + NAD+ <=> Glycerone phosphate + NADH + H+ (R00842, EC 1.1.1.94). Catalysed by glycerol-3-phosphate dehydrogenase (NAD(P)+): BB17_00480.
  sn-Glycerol 3-phosphate <=> Glycerone phosphate. sn-Glycerol 3-phosphate + NADP+ <=> Glycerone phosphate + NADPH + H+ (R00844, EC 1.1.1.94). Catalysed by glycerol-3-phosphate dehydrogenase (NAD(P)+): BB17_00480.
  D-Ribulose 5-phosphate <=> D-Xylulose 5-phosphate (R01529, EC 5.1.3.1). Catalysed by ribulose-phosphate 3-epimerase: BB17_02095.
  2-Polyprenyl-6-methoxy-1,4-benzoquinone <=> 2-Polyprenyl-3-methyl-6-methoxy-1,4-benzoquinone. 2-Polyprenyl-6-methoxy-1,4-benzoquinone + S-Adenosyl-L-methionine <=> 2-Polyprenyl-3-methyl-6-methoxy-1,4-benzoquinone + S-Adenosyl-L-homocysteine (R08774). Catalysed by demethylmenaquinone methyltransferase / 2-methoxy-6-polyprenyl-1,4-benzoquinol methylase: BB17_03795.
  D-Fructose 6-phosphate <=> D-Fructose 1,6-bisphosphate. ATP + D-Fructose 6-phosphate <=> ADP + D-Fructose 1,6-bisphosphate (R00756, EC 2.7.1.11). Catalysed by 6-phosphofructokinase 1: BB17_02545.
  D-Fructose 1,6-bisphosphate <=> Glycerone phosphate + D-Glyceraldehyde 3-phosphate (R01068, EC 4.1.2.13). Catalysed by fructose-bisphosphate aldolase, class I: BB17_02615.
  D-Glyceraldehyde 3-phosphate <=> Glycerone phosphate (R01015, EC 5.3.1.1). Catalysed by triosephosphate isomerase (TIM): BB17_03235.
  D-Glyceraldehyde 3-phosphate <=> 3-Phospho-D-glyceroyl phosphate. D-Glyceraldehyde 3-phosphate + Orthophosphate + NAD+ <=> 3-Phospho-D-glyceroyl phosphate + NADH + H+ (R01061, EC 1.2.1.12). Catalysed by glyceraldehyde 3-phosphate dehydrogenase (phosphorylating): BB17_04255.
  D-Glyceraldehyde 3-phosphate + D-Fructose 6-phosphate <=> D-Erythrose 4-phosphate + D-Xylulose 5-phosphate. D-Fructose 6-phosphate + D-Glyceraldehyde 3-phosphate <=> D-Erythrose 4-phosphate + D-Xylulose 5-phosphate (R01067, EC 2.2.1.1). Catalysed by transketolase: BB17_00720.
  D-Glyceraldehyde 3-phosphate + Sedoheptulose 7-phosphate <=> D-Xylulose 5-phosphate + D-Ribose 5-phosphate. Sedoheptulose 7-phosphate + D-Glyceraldehyde 3-phosphate <=> D-Ribose 5-phosphate + D-Xylulose 5-phosphate (R01641, EC 2.2.1.1). Catalysed by transketolase: BB17_00720.
  D-Ribose 5-phosphate <=> D-Ribulose 5-phosphate (R01056, EC 5.3.1.6). Catalysed by ribose 5-phosphate isomerase A: BB17_02600.
  D-Glyceraldehyde 3-phosphate + Sedoheptulose 7-phosphate <=> D-Erythrose 4-phosphate + D-Fructose 6-phosphate. Sedoheptulose 7-phosphate + D-Glyceraldehyde 3-phosphate <=> D-Erythrose 4-phosphate + D-Fructose 6-phosphate (R08575, EC 2.2.1.2). Catalysed by transaldolase: BB17_03135.
  D-Fructose 6-phosphate <=> D-Fructose 1,6-bisphosphate. Diphosphate + D-Fructose 6-phosphate <=> Orthophosphate + D-Fructose 1,6-bisphosphate (R00764, EC 2.7.1.90). Catalysed by diphosphate-dependent phosphofructokinase: BB17_02555.
  2-Oxoadipate <=> Glutaryl-CoA. 2-Oxoadipate + CoA + NAD+ <=> Glutaryl-CoA + CO2 + NADH + H+ (R01933, EC 1.2.1.-). Catalysed by dihydrolipoyl dehydrogenase: BB17_04540; 2-oxoglutarate dehydrogenase E2 component (dihydrolipoamide succinyltransferase): BB17_01745, BB17_03625.
  L-Arginine <=> Agmatine. L-Arginine <=> Agmatine + CO2 (R00566, EC 4.1.1.19). Catalysed by arginine decarboxylase: BB17_03480.
  (S)-Malate <=> Fumarate. (S)-Malate <=> Fumarate + H2O (R01082, EC 4.2.1.2). Catalysed by fumarate hydratase, class II: BB17_01315.
  alpha-D-Glucose 6-phosphate <=> beta-D-Glucose 6-phosphate (R02739, EC 5.3.1.9). Catalysed by glucose-6-phosphate isomerase: BB17_03505.
  beta-D-Glucose 6-phosphate <=> D-Glucono-1,5-lactone 6-phosphate. beta-D-Glucose 6-phosphate + NADP+ <=> D-Glucono-1,5-lactone 6-phosphate + NADPH + H+ (R02736, EC 1.1.1.363, 1.1.1.49). Catalysed by glucose-6-phosphate 1-dehydrogenase: BB17_02435.
  D-Glucono-1,5-lactone 6-phosphate <=> 6-Phospho-D-gluconate. D-Glucono-1,5-lactone 6-phosphate + H2O <=> 6-Phospho-D-gluconate (R02035, EC 3.1.1.31). Catalysed by 6-phosphogluconolactonase: BB17_02440.
  6-Phospho-D-gluconate <=> D-Ribulose 5-phosphate. 6-Phospho-D-gluconate + NADP+ <=> D-Ribulose 5-phosphate + CO2 + NADPH + H+ (R01528, EC 1.1.1.44). Catalysed by 6-phosphogluconate dehydrogenase: BB17_01790.
  6-Phospho-D-gluconate <=> D-Ribulose 5-phosphate. 6-Phospho-D-gluconate + NAD+ <=> D-Ribulose 5-phosphate + CO2 + NADH + H+ (R10221, EC 1.1.1.343). Catalysed by 6-phosphogluconate dehydrogenase: BB17_01790.
  beta-D-Glucose 6-phosphate <=> D-Glucono-1,5-lactone 6-phosphate. beta-D-Glucose 6-phosphate + NAD+ <=> D-Glucono-1,5-lactone 6-phosphate + NADH + H+ (R10907, EC 1.1.1.363). Catalysed by glucose-6-phosphate 1-dehydrogenase: BB17_02435.
  alpha-D-Glucose 6-phosphate <=> beta-D-Fructose 6-phosphate (R02740, EC 5.3.1.9). Catalysed by glucose-6-phosphate isomerase: BB17_03505.
  alpha-D-Glucose 6-phosphate <=> D-Fructose 6-phosphate (R13199, EC 5.3.1.9). Catalysed by glucose-6-phosphate isomerase: BB17_03505.
  D-Glucose 6-phosphate <=> D-Fructose 6-phosphate (R00771, EC 5.3.1.9). Catalysed by glucose-6-phosphate isomerase: BB17_03505.
  Starch <=> D-Glucose 1-phosphate. Starch + Orthophosphate <=> Amylose + D-Glucose 1-phosphate (R02111, EC 2.4.1.1). Catalysed by glycogen phosphorylase: BB17_02795; 4-alpha-glucanotransferase: BB17_01920.
  Succinate <=> Succinyl-CoA. ATP + Succinate + CoA <=> ADP + Orthophosphate + Succinyl-CoA (R00405, EC 6.2.1.5). Catalysed by succinyl-CoA synthetase alpha subunit: BB17_01120; succinyl-CoA synthetase beta subunit: BB17_01115.
  Succinate <=> Fumarate. Quinone + Succinate <=> Hydroquinone + Fumarate (R02164, EC 1.3.5.1). Catalysed by succinate dehydrogenase flavoprotein subunit: BB17_04725; succinate dehydrogenase iron-sulfur subunit: sdhB (BB17_04720); succinate dehydrogenase cytochrome b subunit: BB17_04730.
  Fe-coproporphyrin III <=> Coproporphyrin III. Fe-coproporphyrin III + 2 H+ <=> Coproporphyrin III + Fe2+ (R11329, EC 4.99.1.9). Catalysed by protoporphyrin/coproporphyrin ferrochelatase: BB17_04140.
  Aminofructose 6-phosphate <=> Iminoerythrose 4-phosphate. Aminofructose 6-phosphate + D-Ribose 5-phosphate <=> Iminoerythrose 4-phosphate + Sedoheptulose 7-phosphate (R06590, EC 2.2.1.1). Catalysed by transketolase: BB17_00720.
  AMP <=> ADP. ATP + AMP <=> 2 ADP (R00127, EC 2.7.4.3). Catalysed by adenylate kinase: BB17_02130.
  IMP <=> Xanthosine 5'-phosphate. IMP + NAD+ + H2O <=> Xanthosine 5'-phosphate + NADH + H+ (R01130, EC 1.1.1.205). Catalysed by IMP dehydrogenase: BB17_02350.
  Xanthosine 5'-phosphate <=> Xanthosine. Xanthosine 5'-phosphate + H2O <=> Xanthosine + Orthophosphate (R02719, EC 3.1.3.5). Catalysed by 5'/3'-nucleotidase: BB17_02635.
  L-Leucine <=> 4-Methyl-2-oxopentanoate. L-Leucine + H2O + NAD+ <=> 4-Methyl-2-oxopentanoate + Ammonia + NADH + H+ (R01088, EC 1.4.1.9). Catalysed by leucine dehydrogenase: BB17_00845.
  Apo-[acyl-carrier protein] <=> Acyl-carrier protein. CoA + Apo-[acyl-carrier protein] <=> Adenosine 3',5'-bisphosphate + Acyl-carrier protein (R01625, EC 2.7.8.7). Catalysed by holo-[acyl-carrier protein] synthase: BB17_01985.
  2-Octaprenyl-6-methoxy-1,4-benzoquinone <=> 2-Octaprenyl-3-methyl-6-methoxy-1,4-benzoquinone. 2-Octaprenyl-6-methoxy-1,4-benzoquinone + S-Adenosyl-L-methionine <=> 2-Octaprenyl-3-methyl-6-methoxy-1,4-benzoquinone + S-Adenosyl-L-homocysteine (R04990). Catalysed by demethylmenaquinone methyltransferase / 2-methoxy-6-polyprenyl-1,4-benzoquinol methylase: BB17_03795.
  (S)-3-Methyl-2-oxopentanoic acid + Enzyme N6-(lipoyl)lysine <=> [Dihydrolipoyllysine-residue (2-methylpropanoyl)transferase] S-(2-methylbutanoyl)dihydrolipoyllysine + CO2 (R04225, EC 1.2.4.4). Catalysed by 2-oxoisovalerate dehydrogenase E1 component: BB17_03305.
  Enzyme N6-(dihydrolipoyl)lysine + NAD+ <=> Enzyme N6-(lipoyl)lysine + NADH + H+ (R07618, EC 1.8.1.4). Catalysed by dihydrolipoyl dehydrogenase: BB17_04540.

Other genes on the map:
  BB17_01055: glycerol-3-phosphate acyltransferase [K03621; EC 2.3.1.274]

Modules complete in this genome:
  Shikimate pathway, phosphoenolpyruvate + erythrose-4P => chorismate (M00022)
  Heme biosynthesis, plants and bacteria, glutamate => heme (M00121)
